De Novo Triacylglycerol Biosynthesis TG(16:1(9Z)/18:1(9Z)/22:0) (SMP0096020, PW097043)

Organism: Drosophila melanogaster
Category: Metabolite Pathway / Metabolic

Summary:
A triglyceride (TG, triacylglycerol, TAG, or triacylglyceride) is an ester derived from glycerol and three fatty acids. Triglycerides are the main constituents of body fat in humans and other animals, as well as vegetable fat (Wikipedia). De novo biosynthesis of triglycerides is also known as the phosphatidic acid pathway. All membrane-localized enzymes are coloured dark green in the image. First, dihydroxyacetone phosphate (or glycerone phosphate) from glycolysis is used by the cytoplasmic enzyme glycerol-3-phosphate dehydrogenase [NAD(+)] to synthesize sn-glycerol 3-phosphate. Second, the mitochondrial outer membrane enzyme glycerol-3-phosphate acyltransferase esterifies an acyl-group to the sn-1 position of sn-glycerol 3-phosphate to form 1-acyl-sn-glycerol 3-phosphate (lysophosphatidic acid or LPA). The next three steps are localized to the endoplasmic reticulum membrane. The enzyme 1-acyl-sn-glycerol-3-phosphate acyltransferase converts LPA into phosphatidic acid (1,2-diacyl-sn-glycerol 3-phosphate) by esterifying an acyl-group to the sn-2 position of the glycerol backbone. Next, phosphatidate phosphatase catalyzes the conversion of phosphatidic acid into diacylglycerol. Last, the enzyme diacylglycerol O-acyltransferase synthesizes triacylglycerol from diacylglycerol and a fatty acyl-CoA.

Reactions and transport:
1. NADH + Dihydroxyacetone phosphate + Hydrogen Ion => NAD + Glycerol 3-phosphate; catalysed by Glycerol-3-phosphate dehydrogenase [NAD(+)], cytoplasmic (Gpdh)
2. Palmitoleyl-CoA + Glycerol 3-phosphate => Coenzyme A + LPA(16:1(9Z)/0:0); catalysed by BcDNA.GH07066 (mino)
3. Transport: LPA(16:1(9Z)/0:0) [Mitochondrial Outer Membrane] => LPA(16:1(9Z)/0:0) [Endoplasmic Reticulum Membrane]
4. LPA(16:1(9Z)/0:0) + Oleoyl-CoA => PA(16:1(9Z)/18:1(9Z)) + Coenzyme A; catalysed by 1-acyl-sn-glycerol-3-phosphate acyltransferase (Agpat1)
5. PA(16:1(9Z)/18:1(9Z)) + Water => DG(16:1(9Z)/18:1(9Z)/0:0) + Phosphate; catalysed by Phosphatidate phosphatase (wun)
6. DG(16:1(9Z)/18:1(9Z)/0:0) + Docosanoyl-CoA => Coenzyme A + TG(16:1(9Z)/18:1(9Z)/22:0); catalysed by O-acyltransferase (CG8112)

Linked pathways:
Glycolysis via Dihydroxyacetone phosphate

Proteins:
Putative phosphatidate phosphatase (wun, Q9V576); BcDNA.GH07066 (mino, Q9Y137); O-acyltransferase (CG8112, Q8MYW9); 1-acyl-sn-glycerol-3-phosphate acyltransferase (Agpat1, Q9VYJ4); Glycerol-3-phosphate dehydrogenase [NAD(+)], cytoplasmic (Gpdh, Q9VML0)

Metabolites:
Coenzyme A; DG(16:1(9Z)/18:1(9Z)/0:0); Dihydroxyacetone phosphate; Docosanoyl-CoA; Glycerol 3-phosphate; Hydrogen Ion; LPA(16:1(9Z)/0:0); NAD; NADH; Oleoyl-CoA; PA(16:1(9Z)/18:1(9Z)); Palmitoleyl-CoA; Phosphate; TG(16:1(9Z)/18:1(9Z)/22:0); Water

References:
PMID 8944226, PMID 21676256, PMID 21985965, PMID 10731132, PMID 12537568, PMID 12537572, PMID 8985246